# Biosynthesis of various plant secondary metabolites - Bifidobacterium breve DSM 20213 = JCM 1192
KEGG pathway bbrd00999
Organism: Bifidobacterium breve DSM 20213 = JCM 1192 (Prokaryotes > Bacteria > Actinomycetota > Bifidobacterium)
Derived from the reference map by orthology, which does not show that the pathway is active here.
Class: Metabolism > Biosynthesis of other secondary metabolites

## Reactions
* L-Methionine => S-Adenosyl-L-methionine. Orthophosphate + Diphosphate + S-Adenosyl-L-methionine <=> ATP + L-Methionine + H2O (R00177, EC 2.5.1.6). Catalysed by S-adenosylmethionine synthetase: BBBR_1455.
* cis-beta-D-Glucosyl-2-hydroxycinnamate => cis-2-Hydroxycinnamate. cis-beta-D-Glucosyl-2-hydroxycinnamate + H2O <=> cis-2-Hydroxycinnamate + D-Glucose (R04998, EC 3.2.1.21). Catalysed by beta-glucosidase: BBBR_1474, BBBR_1479, BBBR_1906, BBBR_1910; beta-glucosidase: BBBR_1660.
